L-lysine degradation IV in an organism or community that the file does not name
Subsystem of MAGs_co_1157 (ParkinsonLab/ChickenGIT_modeling), a genome-scale metabolic model of an organism or community that the file does not name. It holds 3 reactions and 3 genes.

- Succinyl-CoA + Meglutol ⇌ Succinate + HMG-CoA in the cytosol. succinyl-CoA:3-hydroxy-3-methylglutarate CoA-transferase (EC 2.8.3.13), no gene assigned. KEGG R02084; MetaNetX MNXR107306.
- 2-Oxoglutarate + 5-Aminopentanoate ⇌ L-Glutamate + 5-Oxopentanoate in the cytosol. 5-Aminopentanoate:2-oxoglutarate aminotransferase (EC 2.6.1.48), encoded by MAGs_co_1157_fna16_19794_18529. KEGG R02274; MetaNetX MNXR95904.
- H2O + NAD + 5-Oxopentanoate ⇌ 2 H+ + NADH + Glutarate in the cytosol. glutarate-semialdehyde:NAD+ oxidoreductase (EC 1.2.1.20), encoded by MAGs_co_1157_fna1_36873_38270 or MAGs_co_1157_fna6_9766_11169. KEGG R02401; MetaNetX MNXR102248.

Genes: MAGs_co_1157_fna16_19794_18529, MAGs_co_1157_fna1_36873_38270, MAGs_co_1157_fna6_9766_11169